# Methane metabolism - Rhizobium etli CFN 42
KEGG pathway ret00680
Organism: Rhizobium etli CFN 42 (Prokaryotes > Bacteria > Alphaproteobacteria > Rhizobium)
Projected from a reference pathway through KEGG orthologs, so not all of it need apply to this organism.
Class: Metabolism > Energy metabolism

[Serine biosynthesis, glycerate-3P => serine (module M00020, complete in this genome)]
(1) 3-Phospho-D-glycerate => 3-Phosphonooxypyruvate. 3-Phospho-D-glycerate + NAD+ <=> 3-Phosphonooxypyruvate + NADH + H+ (R01513, EC 1.1.1.95). Catalysed by D-3-phosphoglycerate dehydrogenase / 2-oxoglutarate reductase: serA (RHE_CH03454), RHE_PF00379.
(2) 3-Phosphonooxypyruvate => O-Phospho-L-serine. O-Phospho-L-serine + 2-Oxoglutarate <=> 3-Phosphonooxypyruvate + L-Glutamate (R04173, EC 2.6.1.52). Catalysed by phosphoserine aminotransferase: serC (RHE_CH03455).
(3) O-Phospho-L-serine => L-Serine. O-Phospho-L-serine + H2O <=> L-Serine + Orthophosphate (R00582, EC 3.1.3.3). Catalysed by phosphoserine phosphatase: serB (RHE_CH02794).

[Further reactions]
Glycine => L-Serine. 5,10-Methylenetetrahydrofolate + Glycine + H2O <=> Tetrahydrofolate + L-Serine (R00945, EC 2.1.2.1). Catalysed by glycine hydroxymethyltransferase: glyA (RHE_CH01508).
D-Glycerate => 2-Phospho-D-glycerate. D-Glycerate + ATP <=> 2-Phospho-D-glycerate + ADP (R08572, EC 2.7.1.165). Catalysed by glycerate 2-kinase: ttuD (RHE_CH01794).
2-Phospho-D-glycerate <=> Phosphoenolpyruvate. 2-Phospho-D-glycerate <=> Phosphoenolpyruvate + H2O (R00658, EC 4.2.1.11). Catalysed by enolase 1/2/3: eno (RHE_CH01931).
Oxaloacetate => (S)-Malate. (S)-Malate + NAD+ <=> Oxaloacetate + NADH + H+ (R00342, EC 1.1.1.37). Catalysed by malate dehydrogenase: mdh (RHE_CH03891).
Acetate <=> Acetyl phosphate. ATP + Acetate <=> ADP + Acetyl phosphate (R00315, EC 2.7.2.1). Catalysed by acetate kinase: ackA (RHE_CH03441).
Acetate <=> Acetyl-CoA. ATP + Acetate + CoA <=> AMP + Diphosphate + Acetyl-CoA (R00235, EC 6.2.1.1). Catalysed by acetyl-CoA synthetase: RHE_CH03773, acsA2 (RHE_CH04112).
(2R)-3-Sulfolactate => 3-Sulfopyruvate. (2R)-3-Sulfolactate + NAD+ <=> 3-Sulfopyruvate + NADH + H+ (R07136, EC 1.1.1.37). Catalysed by malate dehydrogenase: mdh.
Glycerone phosphate <=> D-Fructose 1,6-bisphosphate. D-Fructose 1,6-bisphosphate <=> Glycerone phosphate + D-Glyceraldehyde 3-phosphate (R01068, EC 4.1.2.13). Catalysed by fructose-bisphosphate aldolase, class I: fbaB (RHE_CH03500).
L-Serine => 5,10-Methylenetetrahydromethanopterin. L-Serine + 5,6,7,8-Tetrahydromethanopterin <=> 5,10-Methylenetetrahydromethanopterin + Glycine + H2O (R09099, EC 2.1.2.1). Catalysed by glycine hydroxymethyltransferase: glyA.
2-Phospho-D-glycerate <=> 3-Phospho-D-glycerate (R01518, EC 5.4.2.11). Catalysed by 2,3-bisphosphoglycerate-dependent phosphoglycerate mutase: RHE_CH02353, RHE_PD00127, gpmA (RHE_CH00169).
Formate => CO2. Formate + NAD+ <=> H+ + CO2 + NADH (R00519, EC 1.17.1.9). Catalysed by formate dehydrogenase major subunit: fdsA (RHE_CH03857); formate dehydrogenase iron-sulfur subunit: fdsB (RHE_CH03858); formate dehydrogenase subunit delta: fdsD (RHE_CH03855); formate dehydrogenase subunit gamma: fdsG (RHE_CH03859).
Formaldehyde => Formate. Formaldehyde + NAD+ + H2O <=> Formate + NADH + H+ (R00604, EC 1.2.1.46). Catalysed by glutathione-independent formaldehyde dehydrogenase: RHE_PC00119.
Formaldehyde <=> S-(Hydroxymethyl)glutathione. Glutathione + Formaldehyde <=> S-(Hydroxymethyl)glutathione (R06982, EC 4.4.1.22). Catalysed by S-(hydroxymethyl)glutathione synthase: RHE_PF00400.
S-(Hydroxymethyl)glutathione => S-Formylglutathione. S-(Hydroxymethyl)glutathione + NAD+ <=> S-Formylglutathione + NADH + H+ (R06983, EC 1.1.1.284). Catalysed by S-(hydroxymethyl)glutathione dehydrogenase / alcohol dehydrogenase: adhCf (RHE_PF00402), adhCch (RHE_CH02227).
S-Formylglutathione => Formate. S-Formylglutathione + H2O <=> Formate + Glutathione (R00527, EC 3.1.2.12). Catalysed by S-formylglutathione hydrolase: RHE_PF00401.
Methylamine => N-Methyl-L-glutamate. Methylamine + L-Glutamate <=> Ammonia + N-Methyl-L-glutamate (R01586, EC 2.1.1.21). Catalysed by methylamine---glutamate N-methyltransferase subunit A: glxB (RHE_PE00421); methylamine---glutamate N-methyltransferase subunit B: glxC (RHE_PE00420); methylamine---glutamate N-methyltransferase subunit C: glxD (RHE_PE00419).
N-Methyl-L-glutamate => Formaldehyde. N-Methyl-L-glutamate + Acceptor + H2O <=> L-Glutamate + Formaldehyde + Reduced acceptor (R00609, EC 1.5.99.5). Catalysed by methylglutamate dehydrogenase subunit A: soxBe (RHE_PE00424); methylglutamate dehydrogenase subunit B: soxDe (RHE_PE00425); methylglutamate dehydrogenase subunit C: soxAe (RHE_PE00426); methylglutamate dehydrogenase subunit D: soxGe (RHE_PE00427).
Trimethylamine => Trimethylamine N-oxide. Trimethylamine + NADPH + H+ + Oxygen <=> Trimethylamine N-oxide + NADP+ + H2O (R05623, EC 1.14.13.148). Catalysed by trimethylamine monooxygenase: RHE_PE00411.

[Modules complete in this genome]
Serine biosynthesis, glycerate-3P => serine (M00020)
